AGORA2 Cutibacterium acnes PRP 38: Pentose phosphate pathway
Organism: Cutibacterium acnes PRP 38
22 reactions and 29 genes.

1. arabinose isomerase, EC 5.3.1.3
   D-Arabinose <-> D-ribulose  (cytosol)

2. D-Ribulokinase, EC 2.7.1.47
   ATP + D-ribulose -> ADP + H+ + D-ribulose 5-phosphate(2-)  (cytosol)

3. Ribulose 5-Phosphate 3-Epimerase, EC 5.1.3.1
   D-ribulose 5-phosphate(2-) <-> D-xylulose 5-phosphate(2-)  (cytosol)
   Genes: TICEST70_RS02105 or WP_002516775.1

4. D-xylulose-5-phosphate:thiamin diphosphate glycolaldehydetransferase
   H+ + Thiamine diphosphate + D-xylulose 5-phosphate(2-) <-> alpha,beta-Dihydroxyethyl-ThDP + Glyceraldehyde 3-phosphate  (cytosol)
   Genes: WP_002523954.1

5. 2-Deoxy-D-ribose-5-phosphate acetaldehyde-lyase, EC 4.1.2.4
   2-deoxy-D-ribose 5-phosphate(2-) <-> Acetaldehyde + Glyceraldehyde 3-phosphate  (cytosol)
   Genes: TICEST70_RS02030 or TICEST70_RS08930

6. 2-dehydro-3-deoxy-D-gluconate-6-phosphate, EC 4.1.2.14
   2-Dehydro-3-deoxy-D-gluconate 6-phosphate <-> Glyceraldehyde 3-phosphate + Pyruvate  (cytosol)
   Genes: 1136877.3.1104_1.peg or 1136877.3.472_1.peg

7. Transaldolase, EC 2.2.1.2
   Glyceraldehyde 3-phosphate + Sedoheptulose 7-phosphate <-> D-Erythrose 4-phosphate + D-Fructose 6-phosphate  (cytosol)
   Genes: 1136877.3.1184_41.peg

8. Sedoheptulose 1,7-bisphosphate D-glyceraldehyde-3-phosphate-lyase, EC 4.1.2.13
   Sedoheptulose 1,7-bisphosphate <-> Dihydroxyacetone phosphate + D-Erythrose 4-phosphate  (cytosol)
   Genes: TICEST70_RS09075 or TICEST70_RS09020

9. Transketolase, EC 2.2.1.1
   D-Erythrose 4-phosphate + D-xylulose 5-phosphate(2-) <-> D-Fructose 6-phosphate + Glyceraldehyde 3-phosphate  (cytosol)
   Genes: 1136877.3.686_42.peg

10. Transketolase, EC 2.2.1.1
   alpha-D-Ribose 5-phosphate + D-xylulose 5-phosphate(2-) <-> Glyceraldehyde 3-phosphate + Sedoheptulose 7-phosphate  (cytosol)
   Genes: 1136877.3.686_42.peg

11. ATPSedoheptulose 7-phosphate 1-phosphotransferase, EC 2.7.1.11
   ATP + Sedoheptulose 7-phosphate -> ADP + H+ + Sedoheptulose 1,7-bisphosphate  (cytosol)
   Genes: TICEST70_RS07110 or WP_002522714.1 or WP_032500014.1

12. Ribose-5-Phosphate Isomerase, EC 5.3.1.6
   alpha-D-Ribose 5-phosphate <-> D-ribulose 5-phosphate(2-)  (cytosol)
   Genes: 1136877.3.2346_40.peg

13. Deoxyribokinase, EC 2.7.1.15
   ATP + 2-deoxy-D-ribose -> 2-deoxy-D-ribose 5-phosphate(2-) + ADP + H+  (cytosol)
   Genes: WP_002524055.1 or WP_002522831.1 or TICEST70_RS02040 or TICEST70_RS07425

14. beta-D-Glucose-6-phosphateNADP+ 1-oxoreductase, EC 1.1.1.49
   beta-D-glucose 6-phosphate + NADP+ <-> 6-phospho-D-glucono-1,5-lactone + H+ + NADPH  (cytosol)
   Genes: 1136877.3.2315_46.peg

15. 6-Phosphogluconolactonase, EC 3.1.1.31
   6-phospho-D-glucono-1,5-lactone + H2O -> 6-Phospho-D-gluconate + H+  (cytosol)
   Genes: 1136877.3.2317_31.peg

16. Phosphogluconate Dehydrogenase, EC 1.1.1.351, 1.1.1.44
   6-Phospho-D-gluconate + NADP+ -> CO2 + NADPH + D-ribulose 5-phosphate(2-)  (cytosol)
   Genes: 1136877.3.2352_18.peg

17. glucose 6-phosphate dehydrogenase
   D-Glucose 6-phosphate + NADP+ -> 6-phospho-D-glucono-1,5-lactone + H+ + NADPH  (cytosol)
   Genes: 1136877.3.2315_46.peg

18. ATP:Sedoheptulose 1-Phosphotransferase, EC 2.7.1.3
   Sedoheptulose + ATP <-> Sedoheptulose 1-phosphate + ADP + H+  (cytosol)
   Genes: TICEST70_RS10050

19. Ribokinase, EC 2.7.1.15
   ATP + D-ribose -> ADP + H+ + alpha-D-Ribose 5-phosphate  (cytosol)
   Genes: TICEST70_RS02040 or TICEST70_RS07425 or WP_002524055.1 or WP_002522831.1

20. Phosphoribosylpyrophosphate Synthetase, EC 2.7.6.1
   ATP + alpha-D-Ribose 5-phosphate <-> AMP + H+ + 5-Phospho-alpha-D-ribose 1-diphosphate  (cytosol)
   Genes: WP_002513271.1 or TICEST70_RS05115

21. L-ribulokinase (L-ribulose), EC 2.7.1.16
   ATP + L-Ribulose -> ADP + H+ + L-Ribulose 5-phosphate  (cytosol)
   Genes: TICEST70_RS07650 or TICEST70_RS07640 or WP_002522785.1

22. Xylulokinase, EC 2.7.1.17
   ATP + D-xylulose -> ADP + H+ + D-xylulose 5-phosphate(2-)  (cytosol)
   Genes: WP_002522787.1

Genes: WP_002524055.1, WP_002522831.1, TICEST70_RS02040, TICEST70_RS07425, TICEST70_RS02030, TICEST70_RS08930, 1136877.3.1104_1.peg, 1136877.3.472_1.peg, TICEST70_RS09075, TICEST70_RS09020, 1136877.3.2315_46.peg, 1136877.3.2352_18.peg, TICEST70_RS10050, TICEST70_RS07110, WP_002522714.1, WP_032500014.1, 1136877.3.2317_31.peg, WP_002513271.1, TICEST70_RS05115, TICEST70_RS07650, TICEST70_RS07640, WP_002522785.1, TICEST70_RS02105, WP_002516775.1, 1136877.3.2346_40.peg, 1136877.3.1184_41.peg, WP_002523954.1, 1136877.3.686_42.peg, WP_002522787.1